1249656.3 (emmamglass/Bacterial_Pathogens_GENRE_Database): Nicotinate and nicotinamide metabolism
Organism: Ehrlichia chaffeensis str. Wakulla
9 reactions and 8 genes.
The model file names no subsystems; reactions are grouped by the subsystem or pathway that their identifiers have in BiGG, VMH, KEGG or MetaCyc, so a group may be only a fragment of its pathway.
Gene identifiers with a prefix, such as echw:ECHWAK_0348, appear to be sequence matches in KEGG and can belong to other species.

- Nicotinamide ribonucleotide + H2O <-> N-Ribosylnicotinamide + Phosphate in the cytosol. Nicotinamide ribonucleotide phosphohydrolase (EC 3.1.3.5), encoded by echw:ECHWAK_0348.
- ATP + Nicotinamide ribonucleotide <-> NAD + PPi in the cytosol. Atp:Nicotinamide-Nucleotide Adenylyltransferase, Nucleus (EC 2.7.7.1, 2.7.7.18), encoded by bbw:BDW_14125 or ech:ECH_0806.
- ATP + NAD <-> NADP + ADP + H+ in the cytosol. Rxnbwi-19.X (EC 2.7.1.23), encoded by ech:ECH_0225.
- Iminoaspartate + Glycerone-phosphate -> Quinolinate + 2 H2O + Phosphate + H+ in the cytosol. Quinolinate Synthase (EC 2.5.1.72), encoded by saga:M5M_19155 or ech:ECH_0036.
- H2O + Nicotinamide ribonucleotide <-> NH3 + Nicotinate ribonucleotide in the cytosol. Nicotinamide-D-ribonucleotide amidohydrolase (EC 3.5.1.42), encoded by ech:ECH_0005.
- Nicotinate ribonucleotide + H2O -> Nicotinate D-ribonucleoside + Phosphate in the cytosol. Nicotinate D-ribonucleotide phosphohydrolase (EC 3.1.3.5), encoded by echw:ECHWAK_0348.
- ATP + Nicotinate ribonucleotide -> Deamido-NAD + PPi in the cytosol. Atp:Nicotinamide-Nucleotide Adenylyltransferase, Nucleus (EC 2.7.7.1, 2.7.7.18), encoded by bbw:BDW_14125 or ech:ECH_0806.
- ATP + NH3 + Deamido-NAD -> NAD + PPi + AMP + 2 H+ in the cytosol. Nad(+) Synthetase (EC 6.3.1.5, 6.3.5.1), encoded by ech:ECH_0822.
- H2O + Nicotinamide ribonucleotide <-> Nicotinamide + H+ + ribose-5-phosphate in the cytosol. Nicotinamide D-ribonucleotide phosphoribohydrolase (EC 3.2.2.14, 3.2.2.6), no gene assigned.